Central Metabolism in Thermotoga maritima MSB8
Subsystem of T_maritima_iLJ478 (ankueken/network_reduction_by_balanced_complexes), a genome-scale metabolic model of Thermotoga maritima MSB8. It holds 4 reactions and 9 genes.
The model file names no subsystems; reactions are grouped by the subsystem or pathway that their identifiers have in BiGG, VMH, KEGG or MetaCyc, so a group may be only a fragment of its pathway.

1. 2-ketoglutarate ferredoxin oxidoreductase
   Coenzyme A + Ferredoxin (oxidized form 4:2) + 2-Oxoglutarate => CO2 + H+ + Ferredoxin (reduced form 4:2) + Succinyl-CoA  (cytosol)
   Genes: (TM1164 and TM1165) or (TM0405 and TM0406)

2. Pyruvate synthase
   CO2 + H+ + Acetyl-CoA + Ferredoxin (reduced form 4:2) => Coenzyme A + Ferredoxin (oxidized form 4:2) + Pyruvate  (cytosol)
   Genes: TM0015 and TM0016 and TM0017 and TM0018

3. Pyruvate synthase
   Coenzyme A + Ferredoxin (oxidized form 4:2) + Pyruvate => CO2 + H+ + Acetyl-CoA + Ferredoxin (reduced form 4:2)  (cytosol)
   Genes: TM0015 and TM0016 and TM0017 and TM0018

4. Pyruvate,phosphate dikinase., EC 2.7.9.1
   ATP + Phosphate + Pyruvate => H+ + AMP + Phosphoenolpyruvate + Diphosphate  (cytosol)
   Genes: TM0272